A KEGG organism pathway
Organism: Priestia flexa (Prokaryotes > Bacteria > Bacilli > Priestia) (part 3 of 7)
Projected from a reference pathway through KEGG orthologs, so not all of it need apply to this organism.

## Reaction sequence 35 (genes listed for only part of it)
1) Acetyl-CoA <=> Malonyl-CoA. ATP + Acetyl-CoA + HCO3- <=> ADP + Orthophosphate + Malonyl-CoA (R00742, EC 6.4.1.2). Catalysed by acetyl-CoA carboxylase, biotin carboxylase subunit: BC359_05435, BC359_06285, BC359_11480; acetyl-CoA carboxylase carboxyl transferase subunit alpha: BC359_03860; acetyl-CoA carboxylase carboxyl transferase subunit beta: BC359_03855; acetyl-CoA carboxylase biotin carboxyl carrier protein: BC359_05430, BC359_06290, BC359_11485.
2) Malonyl-CoA <=> Malonyl-[acyl-carrier protein]. Malonyl-CoA + Acyl-carrier protein <=> CoA + Malonyl-[acyl-carrier protein] (R01626, EC 2.3.1.39). Catalysed by [acyl-carrier-protein] S-malonyltransferase: BC359_06630.
3) From the substrate of step 1: Acetyl-CoA <=> Acetyl-[acyl-carrier protein]. Reaction R01624. No gene is listed for this step.
4) Acetyl-[acyl-carrier protein] + Malonyl-[acyl-carrier protein] <=> Acetoacetyl-[acp]. Reaction R04355 (BC359_16835), as in step 1 of reaction sequence 1.
* Alternative to steps 3-4: Acetyl-CoA + Malonyl-[acyl-carrier protein] <=> Acetoacetyl-[acp]. Acetyl-CoA + Malonyl-[acyl-carrier protein] <=> Acetoacetyl-[acp] + CoA + CO2 (R10707, EC 2.3.1.180). Catalysed by 3-oxoacyl-[acyl-carrier-protein] synthase III: BC359_10450, BC359_16840.

## Reaction sequence 36 (genes listed for only part of it)
1) D-Glucose 1-phosphate <=> UDP-glucose. UTP + D-Glucose 1-phosphate <=> Diphosphate + UDP-glucose (R00289, EC 2.7.7.9). Catalysed by UTP--glucose-1-phosphate uridylyltransferase: BC359_02080, BC359_12805, BC359_15485.
2) UDP-glucose <=> Amylose. Reaction R00292. No gene is listed for this step.
3) From the substrate of step 1: D-Glucose 1-phosphate <=> ADP-glucose. ATP + D-Glucose 1-phosphate <=> Diphosphate + ADP-glucose (R00948, EC 2.7.7.27). Catalysed by glucose-1-phosphate adenylyltransferase: BC359_03255, BC359_03260.
4) ADP-glucose <=> Amylose. ADP-glucose + Amylose <=> ADP + Amylose (R02421, EC 2.4.1.21). Catalysed by starch synthase: BC359_03265.
5) Amylose <=> Starch (R02110, EC 2.4.1.18). Catalysed by 1,4-alpha-glucan branching enzyme: BC359_03250.

## Reaction sequence 37
1) L-Ornithine <=> L-Glutamate 5-semialdehyde. L-Ornithine + 2-Oxoglutarate <=> L-Glutamate 5-semialdehyde + L-Glutamate (R00667, EC 2.6.1.13). Catalysed by ornithine--oxo-acid transaminase: BC359_17010.
2) L-Glutamate 5-semialdehyde <=> (S)-1-Pyrroline-5-carboxylate. L-Glutamate 5-semialdehyde <=> (S)-1-Pyrroline-5-carboxylate + H2O (R03314). Non-enzymatic.
3) (S)-1-Pyrroline-5-carboxylate <=> L-Proline. L-Proline + NAD+ <=> (S)-1-Pyrroline-5-carboxylate + NADH + H+ (R01248, EC 1.5.1.2). Catalysed by pyrroline-5-carboxylate reductase: BC359_05680, BC359_12095, BC359_13150. Alternatively: L-Proline + NADP+ <=> (S)-1-Pyrroline-5-carboxylate + NADPH + H+ (R01251, EC 1.5.1.2). Catalysed by pyrroline-5-carboxylate reductase: BC359_05680, BC359_12095, BC359_13150.
4) L-Proline <=> (S)-1-Pyrroline-5-carboxylate. L-Proline + Quinone <=> (S)-1-Pyrroline-5-carboxylate + Hydroquinone (R01253, EC 1.5.5.2). Catalysed by proline dehydrogenase: BC359_02320, BC359_02595.

## Reaction sequence 38
1) 5-(2-Hydroxyethyl)-4-methylthiazole <=> 4-Methyl-5-(2-phosphooxyethyl)thiazole. ATP + 5-(2-Hydroxyethyl)-4-methylthiazole <=> ADP + 4-Methyl-5-(2-phosphooxyethyl)thiazole (R04448, EC 2.7.1.50). Catalysed by hydroxyethylthiazole kinase: BC359_12590.
2) New starting compound: 4-Amino-5-hydroxymethyl-2-methylpyrimidine <=> 4-Amino-2-methyl-5-(phosphooxymethyl)pyrimidine. ATP + 4-Amino-5-hydroxymethyl-2-methylpyrimidine <=> ADP + 4-Amino-2-methyl-5-(phosphooxymethyl)pyrimidine (R03471, EC 2.7.1.49). Catalysed by hydroxymethylpyrimidine/phosphomethylpyrimidine kinase: BC359_17760.
3) 4-Amino-2-methyl-5-(phosphooxymethyl)pyrimidine <=> 4-Amino-5-hydroxymethyl-2-methylpyrimidine diphosphate. ATP + 4-Amino-2-methyl-5-(phosphooxymethyl)pyrimidine <=> ADP + 4-Amino-5-hydroxymethyl-2-methylpyrimidine diphosphate (R04509, EC 2.7.4.7). Catalysed by hydroxymethylpyrimidine/phosphomethylpyrimidine kinase: BC359_17760.
4) 4-Amino-5-hydroxymethyl-2-methylpyrimidine diphosphate + 4-Methyl-5-(2-phosphooxyethyl)thiazole <=> Thiamin monophosphate. 4-Amino-5-hydroxymethyl-2-methylpyrimidine diphosphate + 4-Methyl-5-(2-phosphooxyethyl)thiazole <=> Diphosphate + Thiamin monophosphate (R03223, EC 2.5.1.3). Catalysed by thiamine-phosphate pyrophosphorylase: BC359_12585.

## Reaction sequence 39
1) 3-Phospho-D-glycerate <=> 3-Phosphonooxypyruvate. 3-Phospho-D-glycerate + NAD+ <=> 3-Phosphonooxypyruvate + NADH + H+ (R01513, EC 1.1.1.95). Catalysed by D-3-phosphoglycerate dehydrogenase / 2-oxoglutarate reductase: BC359_05925.
2) 3-Phosphonooxypyruvate <=> O-Phospho-L-serine. O-Phospho-L-serine + 2-Oxoglutarate <=> 3-Phosphonooxypyruvate + L-Glutamate (R04173, EC 2.6.1.52). Catalysed by phosphoserine aminotransferase: BC359_17590.
3) O-Phospho-L-serine <=> L-Serine. O-Phospho-L-serine + H2O <=> L-Serine + Orthophosphate (R00582, EC 3.1.3.3). Catalysed by phosphoserine phosphatase: BC359_11610.

## Reaction sequence 40
1) L-Glutamate <=> L-Glutamyl 5-phosphate. ATP + L-Glutamate <=> ADP + L-Glutamyl 5-phosphate (R00239, EC 2.7.2.11). Catalysed by glutamate 5-kinase: BC359_01560, BC359_12090.
2) L-Glutamyl 5-phosphate <=> L-Glutamate 5-semialdehyde. L-Glutamate 5-semialdehyde + Orthophosphate + NADP+ <=> L-Glutamyl 5-phosphate + NADPH + H+ (R03313, EC 1.2.1.41). Catalysed by glutamate-5-semialdehyde dehydrogenase: BC359_12085.
3) L-Glutamate 5-semialdehyde <=> (S)-1-Pyrroline-5-carboxylate. L-Glutamate 5-semialdehyde <=> (S)-1-Pyrroline-5-carboxylate + H2O (R03314). Non-enzymatic.
4) (S)-1-Pyrroline-5-carboxylate <=> L-Proline. Reaction R01251 (BC359_05680, BC359_12095, BC359_13150), as in step 3 of reaction sequence 37.

## Reaction sequence 41
1) Pyruvate + Thiamin diphosphate => 2-(alpha-Hydroxyethyl)thiamine diphosphate. Pyruvate + Thiamin diphosphate <=> 2-(alpha-Hydroxyethyl)thiamine diphosphate + CO2 (R00014, EC 1.2.4.1, 2.2.1.6). Catalysed by pyruvate dehydrogenase E1 component subunit alpha: BC359_14295; pyruvate dehydrogenase E1 component subunit beta: BC359_14290; acetolactate synthase I/II/III large subunit: BC359_04200; acetolactate synthase I/III small subunit: BC359_04205.
2) 2-(alpha-Hydroxyethyl)thiamine diphosphate + Enzyme N6-(lipoyl)lysine <=> [Dihydrolipoyllysine-residue acetyltransferase] S-acetyldihydrolipoyllysine + Thiamin diphosphate (R03270, EC 1.2.4.1). Catalysed by pyruvate dehydrogenase E1 component subunit alpha: BC359_14295; pyruvate dehydrogenase E1 component subunit beta: BC359_14290.
3) [Dihydrolipoyllysine-residue acetyltransferase] S-acetyldihydrolipoyllysine => Acetyl-CoA + Enzyme N6-(dihydrolipoyl)lysine. Acetyl-CoA + Enzyme N6-(dihydrolipoyl)lysine <=> CoA + [Dihydrolipoyllysine-residue acetyltransferase] S-acetyldihydrolipoyllysine (R02569, EC 2.3.1.12). Catalysed by pyruvate dehydrogenase E2 component (dihydrolipoyllysine-residue acetyltransferase): BC359_14285.
* Alternative to steps 1-3: Pyruvate <=> Acetyl-CoA. Pyruvate + CoA + NAD+ <=> Acetyl-CoA + CO2 + NADH + H+ (R00209, EC 1.2.1.104). Catalysed by pyruvate dehydrogenase E1 component subunit alpha: BC359_14295; pyruvate dehydrogenase E1 component subunit beta: BC359_14290; dihydrolipoyl dehydrogenase: BC359_14280; pyruvate dehydrogenase E2 component (dihydrolipoyllysine-residue acetyltransferase): BC359_14285. Alternatively: 2 Reduced ferredoxin + Acetyl-CoA + CO2 + 2 H+ <=> 2 Oxidized ferredoxin + Pyruvate + CoA (R01196, EC 1.2.7.11). Catalysed by 2-oxoglutarate/2-oxoacid ferredoxin oxidoreductase subunit alpha: BC359_07210; 2-oxoglutarate/2-oxoacid ferredoxin oxidoreductase subunit beta: BC359_07215.
4) Enzyme N6-(dihydrolipoyl)lysine <=> Enzyme N6-(lipoyl)lysine. Enzyme N6-(dihydrolipoyl)lysine + NAD+ <=> Enzyme N6-(lipoyl)lysine + NADH + H+ (R07618, EC 1.8.1.4). Catalysed by dihydrolipoyl dehydrogenase: BC359_14280.

## Reaction sequence 42
1) Carbamoyl phosphate + L-Ornithine <=> L-Citrulline. Carbamoyl phosphate + L-Ornithine <=> Orthophosphate + L-Citrulline (R01398, EC 2.1.3.3). Catalysed by ornithine carbamoyltransferase: BC359_16930.
2) L-Citrulline + L-Aspartate <=> N-(L-Arginino)succinate. ATP + L-Citrulline + L-Aspartate <=> AMP + Diphosphate + N-(L-Arginino)succinate (R01954, EC 6.3.4.5). Catalysed by argininosuccinate synthase: BC359_03785.
3) N-(L-Arginino)succinate <=> L-Arginine + Fumarate. N-(L-Arginino)succinate <=> Fumarate + L-Arginine (R01086, EC 4.3.2.1). Catalysed by argininosuccinate lyase: BC359_03790.

## Reaction sequence 43
1) Octanoyl-[acp] <=> [Glycine cleavage system H]-N6-octanoyl-L-lysine. Octanoyl-[acp] + Glycine cleavage system H <=> [Glycine cleavage system H]-N6-octanoyl-L-lysine + Acyl-carrier protein (R12428, EC 2.3.1.181). Catalysed by lipoyl(octanoyl) transferase: BC359_05330.
2) [Glycine cleavage system H]-N6-octanoyl-L-lysine <=> Dihydrolipoylprotein. [Glycine cleavage system H]-N6-octanoyl-L-lysine + [Fe-S] cluster scaffold protein carrying a [4Fe-4S]2+ cluster + 2 S-Adenosyl-L-methionine + 2 Reduced [2Fe-2S] ferredoxin + 8 H+ <=> Dihydrolipoylprotein + [Fe-S] cluster scaffold protein + 2 Hydrogen sulfide + 4 Fe2+ + 2 L-Methionine + 2 5'-Deoxyadenosine + 2 Oxidized [2Fe-2S] ferredoxin (R12424, EC 2.8.1.8). Catalysed by lipoyl synthase: BC359_02725.
3) Dihydrolipoylprotein <=> Enzyme N6-(dihydrolipoyl)lysine. Dihydrolipoylprotein + Lipoyl-carrier protein E2 <=> Glycine cleavage system H + Enzyme N6-(dihydrolipoyl)lysine (R12432, EC 2.3.1.204). Catalysed by lipoyl-[GcvH]:protein N-lipoyltransferase: BC359_01705.

## Reaction sequence 44
1) D-Fructose 6-phosphate <=> D-Mannose 6-phosphate. D-Mannose 6-phosphate <=> D-Fructose 6-phosphate (R00772, EC 5.3.1.8). Catalysed by mannose-6-phosphate isomerase: BC359_15430.
2) D-Mannose 6-phosphate <=> D-Mannose 1-phosphate (R01818, EC 5.4.2.8). Catalysed by mannose-1-phosphate guanylyltransferase / phosphomannomutase: BC359_05190.
3) D-Mannose 1-phosphate <=> GDP-mannose. GTP + D-Mannose 1-phosphate <=> Diphosphate + GDP-mannose (R00885, EC 2.7.7.13). Catalysed by mannose-1-phosphate guanylyltransferase: BC359_15440; mannose-1-phosphate guanylyltransferase / phosphomannomutase: BC359_05190.

## Reaction sequence 45
1) L-Serine <=> O-Acetyl-L-serine. L-Serine + Acetyl-CoA <=> O-Acetyl-L-serine + CoA (R00586, EC 2.3.1.30). Catalysed by serine O-acetyltransferase: BC359_00415.
2) O-Acetyl-L-serine + Hydrogen sulfide <=> L-Cysteine. O-Acetyl-L-serine + Hydrogen sulfide <=> L-Cysteine + Acetate (R00897, EC 2.5.1.47). Catalysed by cysteine synthase: BC359_00525, BC359_03535.

## Reaction sequence 46
1) Acetyl-CoA <=> Acetyl phosphate. Acetyl-CoA + Orthophosphate <=> CoA + Acetyl phosphate (R00230, EC 2.3.1.8). Catalysed by phosphate acetyltransferase: BC359_01700.
2) Acetyl phosphate <=> Acetate. ATP + Acetate <=> ADP + Acetyl phosphate (R00315, EC 2.7.2.1). Catalysed by acetate kinase: BC359_03770.

## Reaction sequence 47
1) UDP-N-acetyl-alpha-D-glucosamine <=> UDP-N-acetyl-D-mannosamine (R00420, EC 5.1.3.14). Catalysed by UDP-N-acetylglucosamine 2-epimerase (non-hydrolysing): BC359_01925, BC359_09915.
2) UDP-N-acetyl-D-mannosamine <=> UDP-N-acetyl-D-mannosaminouronate. UDP-N-acetyl-D-mannosamine + 2 NAD+ + H2O <=> UDP-N-acetyl-D-mannosaminouronate + 2 NADH + 2 H+ (R03317, EC 1.1.1.336). Catalysed by UDP-N-acetyl-D-mannosaminuronic acid dehydrogenase: BC359_02085.

## Reaction sequence 48 (genes listed for only part of it)
1) Palmitoyl-CoA <=> trans-Hexadec-2-enoyl-CoA. Reaction R01279. No gene is listed for this step.
2) trans-Hexadec-2-enoyl-CoA <=> (S)-3-Hydroxyhexadecanoyl-CoA. (S)-3-Hydroxyhexadecanoyl-CoA <=> trans-Hexadec-2-enoyl-CoA + H2O (R04738, EC 4.2.1.17). Catalysed by enoyl-CoA hydratase: BC359_04075.
3) (S)-3-Hydroxyhexadecanoyl-CoA <=> 3-Oxopalmitoyl-CoA. (S)-3-Hydroxyhexadecanoyl-CoA + NAD+ <=> 3-Oxopalmitoyl-CoA + NADH + H+ (R04737, EC 1.1.1.35). Catalysed by 3-hydroxyacyl-CoA dehydrogenase: BC359_02600.
4) 3-Oxopalmitoyl-CoA <=> Tetradecanoyl-CoA + Acetyl-CoA. Tetradecanoyl-CoA + Acetyl-CoA <=> CoA + 3-Oxopalmitoyl-CoA (R03991, EC 2.3.1.16). Catalysed by acetyl-CoA acyltransferase: BC359_02605.
5) Tetradecanoyl-CoA <=> trans-Tetradec-2-enoyl-CoA. Reaction R03990. No gene is listed for this step.
6) trans-Tetradec-2-enoyl-CoA <=> (S)-3-Hydroxytetradecanoyl-CoA. (S)-3-Hydroxytetradecanoyl-CoA <=> trans-Tetradec-2-enoyl-CoA + H2O (R04740, EC 4.2.1.17). Catalysed by enoyl-CoA hydratase: BC359_04075.
7) (S)-3-Hydroxytetradecanoyl-CoA <=> 3-Oxotetradecanoyl-CoA. (S)-3-Hydroxytetradecanoyl-CoA + NAD+ <=> 3-Oxotetradecanoyl-CoA + NADH (R04739, EC 1.1.1.35). Catalysed by 3-hydroxyacyl-CoA dehydrogenase: BC359_02600.
8) 3-Oxotetradecanoyl-CoA <=> Lauroyl-CoA + Acetyl-CoA. Lauroyl-CoA + Acetyl-CoA <=> CoA + 3-Oxotetradecanoyl-CoA (R03858, EC 2.3.1.16). Catalysed by acetyl-CoA acyltransferase: BC359_02605.
9) Lauroyl-CoA <=> 2-trans-Dodecenoyl-CoA. Reaction R03857. No gene is listed for this step.
10) 2-trans-Dodecenoyl-CoA <=> (S)-3-Hydroxydodecanoyl-CoA. (S)-3-Hydroxydodecanoyl-CoA <=> 2-trans-Dodecenoyl-CoA + H2O (R04170, EC 4.2.1.17). Catalysed by enoyl-CoA hydratase: BC359_04075.
11) (S)-3-Hydroxydodecanoyl-CoA <=> 3-Oxododecanoyl-CoA. (S)-3-Hydroxydodecanoyl-CoA + NAD+ <=> 3-Oxododecanoyl-CoA + NADH + H+ (R04741, EC 1.1.1.35). Catalysed by 3-hydroxyacyl-CoA dehydrogenase: BC359_02600.
12) 3-Oxododecanoyl-CoA <=> Decanoyl-CoA + Acetyl-CoA. Decanoyl-CoA + Acetyl-CoA <=> CoA + 3-Oxododecanoyl-CoA (R04742, EC 2.3.1.16). Catalysed by acetyl-CoA acyltransferase: BC359_02605.
13) Decanoyl-CoA <=> trans-Dec-2-enoyl-CoA. Reaction R04754. No gene is listed for this step.
14) trans-Dec-2-enoyl-CoA <=> (S)-Hydroxydecanoyl-CoA. (S)-Hydroxydecanoyl-CoA <=> trans-Dec-2-enoyl-CoA + H2O (R04744, EC 4.2.1.17). Catalysed by enoyl-CoA hydratase: BC359_04075.
15) (S)-Hydroxydecanoyl-CoA <=> 3-Oxodecanoyl-CoA. (S)-Hydroxydecanoyl-CoA + NAD+ <=> 3-Oxodecanoyl-CoA + NADH + H+ (R04743, EC 1.1.1.35). Catalysed by 3-hydroxyacyl-CoA dehydrogenase: BC359_02600.
16) 3-Oxodecanoyl-CoA <=> Octanoyl-CoA + Acetyl-CoA. Octanoyl-CoA + Acetyl-CoA <=> CoA + 3-Oxodecanoyl-CoA (R03778, EC 2.3.1.16). Catalysed by acetyl-CoA acyltransferase: BC359_02605.
17) Octanoyl-CoA <=> trans-Oct-2-enoyl-CoA. Reaction R03777. No gene is listed for this step.
18) trans-Oct-2-enoyl-CoA <=> (S)-3-Hydroxyoctanoyl-CoA. (S)-3-Hydroxyoctanoyl-CoA <=> trans-Oct-2-enoyl-CoA + H2O (R04746, EC 4.2.1.17). Catalysed by enoyl-CoA hydratase: BC359_04075.
19) (S)-3-Hydroxyoctanoyl-CoA <=> 3-Oxooctanoyl-CoA. (S)-3-Hydroxyoctanoyl-CoA + NAD+ <=> 3-Oxooctanoyl-CoA + NADH + H+ (R04745, EC 1.1.1.35). Catalysed by 3-hydroxyacyl-CoA dehydrogenase: BC359_02600.
20) 3-Oxooctanoyl-CoA <=> Hexanoyl-CoA + Acetyl-CoA. Hexanoyl-CoA + Acetyl-CoA <=> CoA + 3-Oxooctanoyl-CoA (R04747, EC 2.3.1.16). Catalysed by acetyl-CoA acyltransferase: BC359_02605.
21) Hexanoyl-CoA <=> trans-Hex-2-enoyl-CoA. Reaction R04751. No gene is listed for this step.
22) trans-Hex-2-enoyl-CoA <=> (S)-Hydroxyhexanoyl-CoA. Reaction R04749. No gene is listed for this step.
23) (S)-Hydroxyhexanoyl-CoA <=> 3-Oxohexanoyl-CoA. (S)-Hydroxyhexanoyl-CoA + NAD+ <=> 3-Oxohexanoyl-CoA + NADH + H+ (R04748, EC 1.1.1.35). Catalysed by 3-hydroxyacyl-CoA dehydrogenase: BC359_02600.
24) 3-Oxohexanoyl-CoA <=> Butanoyl-CoA + Acetyl-CoA. Acetyl-CoA + Butanoyl-CoA <=> CoA + 3-Oxohexanoyl-CoA (R01177, EC 2.3.1.16, 2.3.1.9). Catalysed by acetyl-CoA C-acetyltransferase: BC359_05710; acetyl-CoA acyltransferase: BC359_02605.
25) Butanoyl-CoA <=> Crotonoyl-CoA. Reaction R01175. No gene is listed for this step.
26) Crotonoyl-CoA <=> (S)-3-Hydroxybutanoyl-CoA. (S)-3-Hydroxybutanoyl-CoA <=> Crotonoyl-CoA + H2O (R03026, EC 4.2.1.150, 4.2.1.17). Catalysed by short-chain-enoyl-CoA hydratase: BC359_17210; enoyl-CoA hydratase: BC359_04075.
27) (S)-3-Hydroxybutanoyl-CoA <=> Acetoacetyl-CoA. (S)-3-Hydroxybutanoyl-CoA + NAD+ <=> Acetoacetyl-CoA + NADH + H+ (R01975, EC 1.1.1.35). Catalysed by 3-hydroxyacyl-CoA dehydrogenase: BC359_02600.
28) Acetoacetyl-CoA <=> Acetyl-CoA. 2 Acetyl-CoA <=> CoA + Acetoacetyl-CoA (R00238, EC 2.3.1.16, 2.3.1.9). Catalysed by acetyl-CoA C-acetyltransferase: BC359_05710; acetyl-CoA acyltransferase: BC359_02605.

## Reaction sequence 49
1) Acetyl-CoA + Oxaloacetate <=> Citrate. Reaction R00351 (BC359_03885, BC359_09305, BC359_18665), as in step 1 of reaction sequence 17.
2) Citrate <=> Isocitrate. Reaction R01325 (BC359_11720), as in step 2 of reaction sequence 17. Then: Reaction R01900 (BC359_11720), as in step 2 of reaction sequence 17. Alternatively: Reaction R01324 (BC359_11720), as in step 2 of reaction sequence 17.
3) Isocitrate <=> 2-Oxoglutarate. Reaction R01899 (BC359_03890), as in step 3 of reaction sequence 17. Then: Reaction R00268 (BC359_03890), as in step 3 of reaction sequence 17. Alternatively: Reaction R00267 (BC359_03890), as in step 3 of reaction sequence 17.
4) 2-Oxoglutarate + Enzyme N6-(lipoyl)lysine => [Dihydrolipoyllysine-residue succinyltransferase] S-succinyldihydrolipoyllysine. 2-Oxoglutarate + Thiamin diphosphate <=> 3-Carboxy-1-hydroxypropyl-ThPP + CO2 (R00621, EC 1.2.4.2). Catalysed by 2-oxoglutarate dehydrogenase E1 component: BC359_10035. Then: 3-Carboxy-1-hydroxypropyl-ThPP + Enzyme N6-(lipoyl)lysine <=> [Dihydrolipoyllysine-residue succinyltransferase] S-succinyldihydrolipoyllysine + Thiamin diphosphate (R03316, EC 1.2.4.2). Catalysed by 2-oxoglutarate dehydrogenase E1 component: BC359_10035. Alternatively: 2-Oxoglutarate + Enzyme N6-(lipoyl)lysine <=> [Dihydrolipoyllysine-residue succinyltransferase] S-succinyldihydrolipoyllysine + CO2 (R01700, EC 1.2.4.2). Catalysed by 2-oxoglutarate dehydrogenase E1 component: BC359_10035.
5) [Dihydrolipoyllysine-residue succinyltransferase] S-succinyldihydrolipoyllysine => Succinyl-CoA + Enzyme N6-(dihydrolipoyl)lysine. Succinyl-CoA + Enzyme N6-(dihydrolipoyl)lysine <=> CoA + [Dihydrolipoyllysine-residue succinyltransferase] S-succinyldihydrolipoyllysine (R02570, EC 2.3.1.61). Catalysed by 2-oxoglutarate dehydrogenase E2 component (dihydrolipoamide succinyltransferase): BC359_10040.
6) Enzyme N6-(dihydrolipoyl)lysine <=> Enzyme N6-(lipoyl)lysine. Reaction R07618 (BC359_14280), as in step 4 of reaction sequence 41.
* Alternative to steps 4-5: 2-Oxoglutarate <=> Succinyl-CoA. 2 Reduced ferredoxin + Succinyl-CoA + CO2 + 2 H+ <=> 2 Oxidized ferredoxin + 2-Oxoglutarate + CoA (R01197, EC 1.2.7.11, 1.2.7.3). Catalysed by 2-oxoglutarate/2-oxoacid ferredoxin oxidoreductase subunit alpha: BC359_07210; 2-oxoglutarate/2-oxoacid ferredoxin oxidoreductase subunit beta: BC359_07215.
7) Succinyl-CoA <=> Succinate. ATP + Succinate + CoA <=> ADP + Orthophosphate + Succinyl-CoA (R00405, EC 6.2.1.5). Catalysed by succinyl-CoA synthetase alpha subunit: BC359_06730; succinyl-CoA synthetase beta subunit: BC359_06725.
8) Succinate <=> Fumarate. Quinone + Succinate <=> Hydroquinone + Fumarate (R02164, EC 1.3.5.1). Catalysed by succinate dehydrogenase flavoprotein subunit: BC359_04115; succinate dehydrogenase cytochrome b subunit: BC359_04110.
9) Fumarate <=> (S)-Malate. (S)-Malate <=> Fumarate + H2O (R01082, EC 4.2.1.2). Catalysed by fumarate hydratase, class I: BC359_19015.
10) (S)-Malate <=> Oxaloacetate. Reaction R00342 (BC359_03895), as in step 6 of reaction sequence 21. Alternatively: (S)-Malate + Quinone <=> Oxaloacetate + Hydroquinone (R00361, EC 1.1.5.4). Catalysed by malate dehydrogenase (quinone): BC359_11060.

## Reaction sequence 50 (genes listed for only part of it)
1) Acetyl-CoA <=> Pyruvate. Reaction R01196 (BC359_07210, BC359_07215), as in the alternative to steps 1-3 of reaction sequence 41.
2) Pyruvate <=> Phosphoenolpyruvate. Reaction R00199 or R00206. No gene is listed for this step.
3) Phosphoenolpyruvate <=> Oxaloacetate. Orthophosphate + Oxaloacetate <=> H2O + Phosphoenolpyruvate + CO2 (R00345, EC 4.1.1.31). Catalysed by phosphoenolpyruvate carboxylase: BC359_08920.
* Alternative to steps 2-3: Pyruvate <=> Oxaloacetate. ATP + Pyruvate + HCO3- <=> ADP + Orthophosphate + Oxaloacetate (R00344, EC 6.4.1.1). Catalysed by pyruvate carboxylase: BC359_14180.
4) Oxaloacetate <=> (S)-Malate. Reaction R00342 (BC359_03895), as in step 6 of reaction sequence 21.
5) (S)-Malate <=> Fumarate. Reaction R01082 (BC359_19015), as in step 9 of reaction sequence 49.
6) Fumarate <=> Succinate. Reaction R02164 (BC359_04115, BC359_04110), as in step 8 of reaction sequence 49.
7) Succinate <=> Succinyl-CoA. Reaction R00405 (BC359_06730, BC359_06725), as in step 7 of reaction sequence 49.
8) Succinyl-CoA <=> 2-Oxoglutarate. Reaction R01197 (BC359_07210, BC359_07215), as in the alternative to steps 4-5 of reaction sequence 49.
9) 2-Oxoglutarate <=> Isocitrate. Reaction R00267 (BC359_03890), as in step 3 of reaction sequence 17.
10) Isocitrate <=> cis-Aconitate. Reaction R01900 (BC359_11720), as in step 2 of reaction sequence 17.
11) cis-Aconitate <=> Citrate. Reaction R01325 (BC359_11720), as in step 2 of reaction sequence 17.
12) Citrate <=> (3S)-Citryl-CoA. Reaction R01322. No gene is listed for this step.
13) (3S)-Citryl-CoA <=> Oxaloacetate + Acetyl-CoA. Reaction R00354. No gene is listed for this step.

## Reaction sequence 51 (genes listed for only part of it)
1) L-Methionine <=> S-Adenosyl-L-methionine. Reaction R00177 (BC359_03435), as in step 1 of reaction sequence 22.
2) S-Adenosyl-L-methionine <=> S-Adenosylmethioninamine. Reaction R00178 (BC359_03940), as in step 3 of reaction sequence 28.
3) S-Adenosylmethioninamine <=> 5'-Methylthioadenosine. Reaction R01920 (BC359_01750), as in step 4 of reaction sequence 28.
4) 5'-Methylthioadenosine <=> 5-Methylthio-D-ribose. 5'-Methylthioadenosine + H2O <=> Adenine + 5-Methylthio-D-ribose (R01401, EC 3.2.2.9). Catalysed by adenosylhomocysteine nucleosidase: BC359_04735.
5) 5-Methylthio-D-ribose <=> S-Methyl-5-thio-D-ribose 1-phosphate. ATP + 5-Methylthio-D-ribose <=> ADP + S-Methyl-5-thio-D-ribose 1-phosphate (R04143, EC 2.7.1.100). Catalysed by 5-methylthioribose kinase: BC359_14820.
* Alternative to steps 4-5: 5'-Methylthioadenosine <=> S-Methyl-5-thio-D-ribose 1-phosphate. 5'-Methylthioadenosine + Orthophosphate <=> Adenine + S-Methyl-5-thio-D-ribose 1-phosphate (R01402, EC 2.4.2.28). Catalysed by purine-nucleoside/S-methyl-5'-thioadenosine phosphorylase / adenosine deaminase: BC359_06395.
6) S-Methyl-5-thio-D-ribose 1-phosphate <=> S-Methyl-5-thio-D-ribulose 1-phosphate (R04420, EC 5.3.1.23). Catalysed by methylthioribose-1-phosphate isomerase: mtnA (BC359_14825).
7) S-Methyl-5-thio-D-ribulose 1-phosphate <=> 2,3-Diketo-5-methylthiopentyl-1-phosphate. Reaction R07392. No gene is listed for this step.
8) 2,3-Diketo-5-methylthiopentyl-1-phosphate <=> 2-Hydroxy-3-keto-5-methylthiopentenyl-1-phosphate (R07393, EC 5.3.2.5). Catalysed by 2,3-diketo-5-methylthiopentyl-1-phosphate enolase: BC359_14805.
9) 2-Hydroxy-3-keto-5-methylthiopentenyl-1-phosphate <=> 1,2-Dihydroxy-5-(methylthio)pent-1-en-3-one. 2-Hydroxy-3-keto-5-methylthiopentenyl-1-phosphate + H2O <=> 1,2-Dihydroxy-5-(methylthio)pent-1-en-3-one + Orthophosphate (R07394, EC 3.1.3.87). Catalysed by 2-hydroxy-3-keto-5-methylthiopentenyl-1-phosphate phosphatase: BC359_11525, BC359_14800.
10) 1,2-Dihydroxy-5-(methylthio)pent-1-en-3-one <=> 4-Methylthio-2-oxobutanoic acid. 1,2-Dihydroxy-5-(methylthio)pent-1-en-3-one + Oxygen <=> 4-Methylthio-2-oxobutanoic acid + Formate (R07364, EC 1.13.11.54). Catalysed by 1,2-dihydroxy-3-keto-5-methylthiopentene dioxygenase: BC359_14790.
11) 4-Methylthio-2-oxobutanoic acid => L-Methionine. L-Glutamine + 4-Methylthio-2-oxobutanoic acid <=> 2-Oxoglutaramate + L-Methionine (R12507, EC 2.6.1.117). Catalysed by L-glutamine---4-(methylsulfanyl)-2-oxobutanoate aminotransferase: BC359_14810.

## Reaction sequence 52
1) L-Glutamate <=> L-Glutamyl-tRNA(Glu). tRNA(Glu) + L-Glutamate + ATP <=> L-Glutamyl-tRNA(Glu) + Diphosphate + AMP (R05578, EC 6.1.1.24). Catalysed by nondiscriminating glutamyl-tRNA synthetase: BC359_00420.
2) L-Glutamyl-tRNA(Glu) <=> (S)-4-Amino-5-oxopentanoate. Reaction R04109 (BC359_04270), as in step 1 of reaction sequence 13.
3) (S)-4-Amino-5-oxopentanoate <=> 5-Aminolevulinate. Reaction R02272 (BC359_18360), as in step 2 of reaction sequence 13.
4) 5-Aminolevulinate <=> Porphobilinogen. Reaction R00036 (BC359_04290), as in step 3 of reaction sequence 13.
5) Porphobilinogen <=> Hydroxymethylbilane. Reaction R00084 (BC359_04280), as in step 4 of reaction sequence 13.
6) Hydroxymethylbilane <=> Uroporphyrinogen III. Reaction R03165 (BC359_04285, BC359_07390, BC359_11470), as in step 5 of reaction sequence 13.
7) Uroporphyrinogen III <=> Coproporphyrinogen III. Reaction R03197 (BC359_17275), as in step 6 of reaction sequence 13.
8) Coproporphyrinogen III <=> Protoporphyrinogen IX. Coproporphyrinogen III + 2 S-Adenosyl-L-methionine <=> Protoporphyrinogen IX + 2 CO2 + 2 L-Methionine + 2 5'-Deoxyadenosine (R06895, EC 1.3.98.3). Catalysed by oxygen-independent coproporphyrinogen III oxidase: BC359_04860, BC359_17665.
9) Protoporphyrinogen IX <=> Protoporphyrin. Protoporphyrinogen IX + 3 Oxygen <=> Protoporphyrin + 3 Hydrogen peroxide (R03222, EC 1.3.3.4). Catalysed by protoporphyrinogen/coproporphyrinogen III oxidase: BC359_17265.
10) Protoporphyrin <=> Heme. Protoporphyrin + Fe2+ <=> Heme + 2 H+ (R00310, EC 4.98.1.1). Catalysed by protoporphyrin/coproporphyrin ferrochelatase: BC359_17270.

## Reaction sequence 53 (genes listed for only part of it)
1) L-Aspartate <=> 4-Phospho-L-aspartate. Reaction R00480 (BC359_04100, BC359_07075, BC359_12705), as in step 1 of reaction sequence 8.
2) 4-Phospho-L-aspartate <=> L-Aspartate 4-semialdehyde. Reaction R02291 (BC359_07070), as in step 2 of reaction sequence 8.
3) L-Aspartate 4-semialdehyde <=> (2S,4S)-4-Hydroxy-2,3,4,5-tetrahydrodipicolinate. L-Aspartate 4-semialdehyde + Pyruvate <=> (2S,4S)-4-Hydroxy-2,3,4,5-tetrahydrodipicolinate + H2O (R10147, EC 4.3.3.7). Catalysed by 4-hydroxy-tetrahydrodipicolinate synthase: BC359_07080, BC359_18840.
4) (2S,4S)-4-Hydroxy-2,3,4,5-tetrahydrodipicolinate <=> 2,3,4,5-Tetrahydrodipicolinate. 2,3,4,5-Tetrahydrodipicolinate + NAD+ + H2O <=> (2S,4S)-4-Hydroxy-2,3,4,5-tetrahydrodipicolinate + NADH + H+ (R04198, EC 1.17.1.8). Catalysed by 4-hydroxy-tetrahydrodipicolinate reductase: BC359_14110. Alternatively: 2,3,4,5-Tetrahydrodipicolinate + NADP+ + H2O <=> (2S,4S)-4-Hydroxy-2,3,4,5-tetrahydrodipicolinate + NADPH + H+ (R04199, EC 1.17.1.8). Catalysed by 4-hydroxy-tetrahydrodipicolinate reductase: BC359_14110.
5) 2,3,4,5-Tetrahydrodipicolinate <=> N-Acetyl-L-2-amino-6-oxopimelate. 2,3,4,5-Tetrahydrodipicolinate + Acetyl-CoA + H2O <=> N-Acetyl-L-2-amino-6-oxopimelate + CoA (R04364, EC 2.3.1.89). Catalysed by tetrahydrodipicolinate N-acetyltransferase: BC359_14375.
6) N-Acetyl-L-2-amino-6-oxopimelate <=> N6-Acetyl-LL-2,6-diaminoheptanedioate. N6-Acetyl-LL-2,6-diaminoheptanedioate + 2-Oxoglutarate <=> N-Acetyl-L-2-amino-6-oxopimelate + L-Glutamate (R04467, EC 2.6.1.-). Catalysed by aminotransferase: BC359_14465.
7) N6-Acetyl-LL-2,6-diaminoheptanedioate <=> LL-2,6-Diaminoheptanedioate. N6-Acetyl-LL-2,6-diaminoheptanedioate + H2O <=> Acetate + LL-2,6-Diaminoheptanedioate (R02733, EC 3.5.1.47). Catalysed by N-acetyldiaminopimelate deacetylase: BC359_14370.
8) LL-2,6-Diaminoheptanedioate <=> meso-2,6-Diaminoheptanedioate (R02735, EC 5.1.1.7). Catalysed by diaminopimelate epimerase: BC359_02810.
9) meso-2,6-Diaminoheptanedioate <=> L-Lysine. Reaction R00451. No gene is listed for this step.

## Reaction sequence 54 (genes listed for only part of it)
1) L-Aspartate <=> 4-Phospho-L-aspartate. Reaction R00480 (BC359_04100, BC359_07075, BC359_12705), as in step 1 of reaction sequence 8.
2) 4-Phospho-L-aspartate <=> L-Aspartate 4-semialdehyde. Reaction R02291 (BC359_07070), as in step 2 of reaction sequence 8.
3) L-Aspartate 4-semialdehyde <=> (2S,4S)-4-Hydroxy-2,3,4,5-tetrahydrodipicolinate. Reaction R10147 (BC359_07080, BC359_18840), as in step 3 of reaction sequence 53.
4) (2S,4S)-4-Hydroxy-2,3,4,5-tetrahydrodipicolinate <=> 2,3,4,5-Tetrahydrodipicolinate. Reaction R04198 (BC359_14110), as in step 4 of reaction sequence 53. Alternatively: Reaction R04199 (BC359_14110), as in step 4 of reaction sequence 53.
5) 2,3,4,5-Tetrahydrodipicolinate <=> N-Succinyl-2-L-amino-6-oxoheptanedioate. Reaction R04365. No gene is listed for this step.
6) N-Succinyl-2-L-amino-6-oxoheptanedioate <=> N-Succinyl-LL-2,6-diaminoheptanedioate. N-Succinyl-LL-2,6-diaminoheptanedioate + 2-Oxoglutarate <=> N-Succinyl-2-L-amino-6-oxoheptanedioate + L-Glutamate (R04475, EC 2.6.1.17). Catalysed by acetylornithine/N-succinyldiaminopimelate aminotransferase: BC359_16945.
7) N-Succinyl-LL-2,6-diaminoheptanedioate <=> LL-2,6-Diaminoheptanedioate. N-Succinyl-LL-2,6-diaminoheptanedioate + H2O <=> Succinate + LL-2,6-Diaminoheptanedioate (R02734, EC 3.5.1.18). Catalysed by succinyl-diaminopimelate desuccinylase: BC359_03530.
8) LL-2,6-Diaminoheptanedioate <=> meso-2,6-Diaminoheptanedioate. Reaction R02735 (BC359_02810), as in step 8 of reaction sequence 53.
9) meso-2,6-Diaminoheptanedioate <=> L-Lysine. Reaction R00451. No gene is listed for this step.

## Reaction sequence 55
1) D-Glyceraldehyde 3-phosphate + Pyruvate <=> 1-Deoxy-D-xylulose 5-phosphate. Pyruvate + D-Glyceraldehyde 3-phosphate <=> 1-Deoxy-D-xylulose 5-phosphate + CO2 (R05636, EC 2.2.1.7). Catalysed by 1-deoxy-D-xylulose-5-phosphate synthase: BC359_05465.
2) 1-Deoxy-D-xylulose 5-phosphate <=> 2-C-Methyl-D-erythritol 4-phosphate. 2-C-Methyl-D-erythritol 4-phosphate + NADP+ <=> 1-Deoxy-D-xylulose 5-phosphate + NADPH + H+ (R05688, EC 1.1.1.267). Catalysed by 1-deoxy-D-xylulose-5-phosphate reductoisomerase: BC359_06960.
3) 2-C-Methyl-D-erythritol 4-phosphate <=> 4-(Cytidine 5'-diphospho)-2-C-methyl-D-erythritol. 2-C-Methyl-D-erythritol 4-phosphate + CTP <=> 4-(Cytidine 5'-diphospho)-2-C-methyl-D-erythritol + Diphosphate (R05633, EC 2.7.7.60). Catalysed by 2-C-methyl-D-erythritol 4-phosphate cytidylyltransferase: BC359_00430.
4) 4-(Cytidine 5'-diphospho)-2-C-methyl-D-erythritol <=> 2-Phospho-4-(cytidine 5'-diphospho)-2-C-methyl-D-erythritol. 4-(Cytidine 5'-diphospho)-2-C-methyl-D-erythritol + ATP <=> 2-Phospho-4-(cytidine 5'-diphospho)-2-C-methyl-D-erythritol + ADP (R05634, EC 2.7.1.148). Catalysed by 4-diphosphocytidyl-2-C-methyl-D-erythritol kinase: BC359_00665.
5) 2-Phospho-4-(cytidine 5'-diphospho)-2-C-methyl-D-erythritol <=> 2-C-Methyl-D-erythritol 2,4-cyclodiphosphate. 2-Phospho-4-(cytidine 5'-diphospho)-2-C-methyl-D-erythritol <=> 2-C-Methyl-D-erythritol 2,4-cyclodiphosphate + CMP (R05637, EC 4.6.1.12). Catalysed by 2-C-methyl-D-erythritol 2,4-cyclodiphosphate synthase: BC359_00425.
6) 2-C-Methyl-D-erythritol 2,4-cyclodiphosphate <=> 1-Hydroxy-2-methyl-2-butenyl 4-diphosphate. 2-C-Methyl-D-erythritol 2,4-cyclodiphosphate + 2 Reduced ferredoxin <=> 1-Hydroxy-2-methyl-2-butenyl 4-diphosphate + H2O + 2 Oxidized ferredoxin (R08689, EC 1.17.7.1). Catalysed by (E)-4-hydroxy-3-methylbut-2-enyl-diphosphate synthase: BC359_05070. Alternatively: 1-Hydroxy-2-methyl-2-butenyl 4-diphosphate + H2O + Oxidized flavodoxin <=> 2-C-Methyl-D-erythritol 2,4-cyclodiphosphate + Reduced flavodoxin (R10859, EC 1.17.7.3). Catalysed by (E)-4-hydroxy-3-methylbut-2-enyl-diphosphate synthase: BC359_05070.

This pathway is Metabolic pathways - Priestia flexa.
KEGG pathway bfx01100
